One subsystem of SRR9275557.asm1 (Gibbons-Lab/2021_microbiome_course_data), a genome-scale metabolic model of an organism or community that the file does not name: 16 reactions and 9 genes.
The model file names no subsystems; reactions are grouped by the subsystem or pathway that their identifiers have in BiGG, VMH, KEGG or MetaCyc, so a group may be only a fragment of its pathway.

1. Alcohol dehydrogenase (butanol) NADP depnedent, EC 1.1.1.-, 1.1.1.1, 1.1.1.188, 1.1.1.2, 1.1.1.21
   Butanol + NADP+ → Butanal + H+ + NADPH  (cytosol)
   Genes: k141_32_99

2. Butanol synthase, EC 1.1.1.-
   Butanal + H+ + NADH ⇌ 1-Butanol + NAD+  (cytosol)
   Genes: k141_32_99

3. Butanol synthase (NADPH), EC 1.1.1.-, 1.1.1.1, 1.1.1.188, 1.1.1.2, 1.1.1.21
   Butanal + H+ + NADPH → 1-Butanol + NADP+  (cytosol)
   Genes: k141_17_97 or k141_32_99

4. 3-HYDROXYBUTYRATE-DEHYDROGENASE-RXN, EC 1.1.1.30
   (R)-3-Hydroxybutanoate + NAD+ ⇌ Acetoacetate + H+ + NADH  (cytosol)
   Genes: k141_48_12

5. BNOCA
   Butanoyl-CoA + H+ + NADPH → Butanal + CoA + NADP+  (cytosol)
   Genes: k141_32_99

6. Butyryl-coA reductase (NADH), EC 1.2.1.10, 1.2.1.57, 1.2.1.87
   Butanoyl-CoA + H+ + NADH → Butanal + CoA + NAD+  (cytosol)
   Genes: k141_32_99

7. Butyrate kinase, EC 2.7.2.7
   ATP + Butyrate (n-C4:0) ⇌ ADP + Butanoyl phosphate  (cytosol)

8. Phosphate butyryltransferase, EC 2.3.1.19
   Butanoyl-CoA + Phosphate ⇌ Butanoyl phosphate + CoA  (cytosol)
   Genes: k141_64_13

9. 3-Hydroxybutanoyl-CoA:NADP+ oxidoreductase, EC 1.1.1.157, 1.1.1.35
   Acetoacetyl-CoA + H+ + NADPH ⇌ (S)-3-Hydroxybutanoyl-CoA + NADP+  (cytosol)
   Genes: k141_52_15

10. HCO3 equilibration reaction, EC 4.2.1.1
   CO2 + H2O ⇌ H+ + Bicarbonate  (cytosol)
   Genes: k141_35_48 (can also be spontaneous)

11. HMGL_2
   Hydroxymethylglutaryl CoA → Acetoacetate + Acetyl-CoA  (cytosol)
   Genes: k141_52_15

12. AAAN
   Acetaldehyde + Acetyl-CoA + H+ + NADH ⇌ S-acetoin + CoA + NAD+  (cytosol)
   Genes: k141_55_53

13. Acetoin dehydrogenase, EC 1.1.1.303
   R Acetoin + NAD+ → Diacetyl + H+ + NADH  (cytosol)
   Genes: k141_36_117

14. ACTD_1
   Diacetyl + NADH + H+ → R Acetoin + NAD+  (cytosol)
   Genes: k141_30_15

15. Acetoin dehydrogenase
   R Acetoin + NADP+ → Diacetyl + H+ + NADPH  (cytosol)
   Genes: k141_36_117

16. SAOR
   Diacetyl + NADH + H+ → S-acetoin + NAD+  (cytosol)
   Genes: k141_30_15

Genes: k141_55_53, k141_36_117, k141_30_15, k141_32_99, k141_48_12, k141_17_97, k141_52_15, k141_35_48, k141_64_13

Subsystem: Butanoate metabolism